One subsystem of Lreu_draft_3_refined_3 (Lactobacillus_reuteri_MM41A_GEM), a genome-scale metabolic model of Limosilactobacillus reuteri: 7 reactions and 5 genes.
The model file names no subsystems; reactions are grouped by the subsystem or pathway that their identifiers have in BiGG, VMH, KEGG or MetaCyc, so a group may be only a fragment of its pathway.

1. Hydroxymethylglutaryl CoA reductase, EC 1.1.1.34
   CoA + R Mevalonate + 2 NADP+ ⇌ 2 H+ + Hydroxymethylglutaryl CoA + 2 NADPH  (cytosol)
   Genes: MBLCLPDI_00223 or MBLCLPDI_01136

2. Mevalonate kinase  atp, EC 2.7.1.36
   ATP + R Mevalonate → R 5 Phosphomevalonate + ADP + H+  (cytosol)
   Genes: MBLCLPDI_01002

3. phosphomevalonate kinase, EC 2.7.4.2
   R 5 Phosphomevalonate + ATP → R 5 Diphosphomevalonate + ADP  (cytosol)
   Genes: MBLCLPDI_01000

4. Diphosphomevalonate decarboxylase, EC 4.1.1.33
   R 5 Diphosphomevalonate + ATP → ADP + CO2 + Isopentenyl diphosphate + Phosphate  (cytosol)
   Genes: MBLCLPDI_01001

5. mevalonate kinase (ctp), EC 2.7.1.36
   CTP + R Mevalonate → R 5 Phosphomevalonate + CDP + H+  (cytosol)
   Genes: MBLCLPDI_01002

6. mevalonate kinase (gtp), EC 2.7.1.36
   GTP + R Mevalonate → R 5 Phosphomevalonate + GDP + H+  (cytosol)
   Genes: MBLCLPDI_01002

7. mevalonate kinase (utp), EC 2.7.1.36
   R Mevalonate + UTP → R 5 Phosphomevalonate + H+ + UDP  (cytosol)
   Genes: MBLCLPDI_01002

Subsystem: Sterol Biosynthesis